One subsystem of gapseq_com (YunliEricHsieh/IMIC), a genome-scale metabolic model of an organism or community that the file does not name: 9 reactions and 14 genes.
The model file names no subsystems; reactions are grouped by the subsystem or pathway that their identifiers have in BiGG, VMH, KEGG or MetaCyc, so a group may be only a fragment of its pathway.

- H+-c0 + 2 Pyruvate-c0 => ALCTT-c0 + CO2-c0 in the c 8. pyruvate:pyruvate acetaldehydetransferase (decarboxylating), encoded by HLX50_21090.
- ALCTT-c0 + TPP-c0 => 2-Hydroxyethyl-ThPP-c0 + Pyruvate-c0 in the c 8. 2-Acetolactate pyruvate-lyase (carboxylating), encoded by HLX50_09245.
- 2-Oxobutyrate-c0 + 2-Hydroxyethyl-ThPP-c0 => TPP-c0 + 2-Aceto-2-hydroxybutanoate-c0 in the c 8. (S)-2-Aceto-2-hydroxybutanoate pyruvate-lyase (carboxylating), encoded by HLX50_05355 or HLX50_09775 or HLX50_10420 or HLX50_18945 or HLX50_19225.
- H+-c0 + Pyruvate-c0 + TPP-c0 => CO2-c0 + 2-Hydroxyethyl-ThPP-c0 in the c 8. pyruvate:thiamin diphosphate acetaldehydetransferase (decarboxylating), encoded by HLX50_21900.
- 2-Hydroxyethyl-ThPP-c0 + Pyruvate-c0 => ALCTT-c0 + TPP-c0 in the c 8. 2-Acetolactate pyruvate-lyase (carboxylating), encoded by HLX50_04205.
- TPP-c0 + 2-Aceto-2-hydroxybutanoate-c0 => 2-Oxobutyrate-c0 + 2-Hydroxyethyl-ThPP-c0 in the c 8. (S)-2-Aceto-2-hydroxybutanoate pyruvate-lyase (carboxylating), encoded by HLX50_08530 or HLX50_11260 or HLX50_17800.
- H+-c0 + 2-Oxobutyrate-c0 + Pyruvate-c0 => CO2-c0 + 2-Aceto-2-hydroxybutanoate-c0 in the c 8. pyruvate:2-oxobutanoate acetaldehydetransferase (decarboxylating), encoded by HLX50_02670.
- ACTN-c0 + NAD-c0 => H+-c0 + NADH-c0 + DTYL-c0 in the c 8. Acetoin:NAD+ oxidoreductase, encoded by HLX50_05355 or HLX50_09775 or HLX50_10420 or HLX50_18945 or HLX50_19225.
- H+-c0 + NADH-c0 + DTYL-c0 => ACTN-c0 + NAD-c0 in the c 8. Acetoin:NAD+ oxidoreductase, encoded by HLX50_21315.

Subsystem: pyruvate fermentation to (S)-acetoin